Cardiolipin Biosynthesis CL(i-12:0/i-21:0/i-13:0/i-17:0) (SMP0054108, PW055016)

Organism: Homo sapiens
Category: Disease

Steps:
1. NADH + Dihydroxyacetone phosphate + Hydrogen Ion => NAD + Glycerol 3-phosphate; catalyst: Glycerol-3-phosphate dehydrogenase [NAD(+)], cytoplasmic (GPD1)
2. Isododecanoyl-CoA + Glycerol 3-phosphate => Coenzyme A + LPA(i-12:0/0:0); catalyst: Glycerol-3-phosphate acyltransferase 1, mitochondrial (GPAM)
3. LPA(i-12:0/0:0) + Isoheneicosanoyl-CoA => Coenzyme A + PA(i-12:0/i-21:0); catalyst: 1-acyl-sn-glycerol-3-phosphate acyltransferase epsilon (AGPAT5)
4. Cytidine triphosphate + PA(i-12:0/i-21:0) => CDP-DG(i-12:0/i-21:0) + Pyrophosphate; catalyst: Phosphatidate cytidylyltransferase 2 (CDS2); EC 2.7.7.41
5. CDP-DG(i-12:0/i-21:0) + Glycerol 3-phosphate => Cytidine monophosphate + PGP(i-12:0/i-21:0); catalyst: CDP-diacylglycerol--glycerol-3-phosphate 3-phosphatidyltransferase, mitochondrial (PGS1); EC 2.7.8.5
6. Water + PGP(i-12:0/i-21:0) => Phosphate + PG(i-12:0/i-21:0); catalyst: Phosphatidylglycerophosphatase and protein-tyrosine phosphatase 1 (PTPMT1)
7. CDP-DG(i-13:0/i-17:0) + PG(i-12:0/i-21:0) => Cytidine monophosphate + CL(i-12:0/i-21:0/i-13:0/i-17:0); catalyst: Cardiolipin synthase (CRLS1)

Linked pathways:
Glycolysis via Dihydroxyacetone phosphate

Proteins:
Phosphatidate cytidylyltransferase 2 (CDS2, O95674); Cardiolipin synthase (CRLS1, Q9UJA2); CDP-diacylglycerol--glycerol-3-phosphate 3-phosphatidyltransferase, mitochondrial (PGS1, Q32NB8); Glycerol-3-phosphate acyltransferase 1, mitochondrial (GPAM, Q9HCL2); Glycerol-3-phosphate dehydrogenase [NAD(+)], cytoplasmic (GPD1, P21695); Phosphatidylglycerophosphatase and protein-tyrosine phosphatase 1 (PTPMT1, Q8WUK0); 1-acyl-sn-glycerol-3-phosphate acyltransferase epsilon (AGPAT5, Q9NUQ2)

Metabolites:
CDP-DG(i-12:0/i-21:0); CDP-DG(i-13:0/i-17:0); CL(i-12:0/i-21:0/i-13:0/i-17:0); Coenzyme A; Cytidine monophosphate; Cytidine triphosphate; Dihydroxyacetone phosphate; Glycerol 3-phosphate; Hydrogen Ion; Isododecanoyl-CoA; Isoheneicosanoyl-CoA; LPA(i-12:0/0:0); NAD; NADH; PA(i-12:0/i-21:0); PG(i-12:0/i-21:0); PGP(i-12:0/i-21:0); Phosphate; Pyrophosphate; Water

Description:
Cardiolipin (CL) is an important component of the inner mitochondrial membrane where it constitutes about 20% of the total lipid composition. It is essential for the optimal function of numerous enzymes that are involved in mitochondrial energy metabolism. (Wikipedia) Cardiolipin biosynthesis occurs mainly in the mitochondria, but there also exists an alternative synthesis route for CDP-diacylglycerol that takes place in the endoplasmic reticulum. This second route may supplement this pathway. All membrane-localized enzymes are coloured dark green in the image. First, dihydroxyacetone phosphate (or glycerone phosphate) from glycolysis is used by the cytosolic enzyme glycerol-3-phosphate dehydrogenase [NAD(+)] to synthesize sn-glycerol 3-phosphate. Second, the mitochondrial outer membrane enzyme glycerol-3-phosphate acyltransferase esterifies an acyl-group to the sn-1 position of sn-glycerol 3-phosphate to form 1-acyl-sn-glycerol 3-phosphate (lysophosphatidic acid or LPA). Third, the enzyme 1-acyl-sn-glycerol-3-phosphate acyltransferase converts LPA into phosphatidic acid (PA or 1,2-diacyl-sn-glycerol 3-phosphate) by esterifying an acyl-group to the sn-2 position of the glycerol backbone. PA is then transferred to the inner mitochondrial membrane to continue cardiolipin synthesis. Fourth, magnesium-dependent phosphatidate cytidylyltransferase catalyzes the conversion of PA into CDP-diacylglycerol. Fifth, CDP-diacylglycerol--glycerol-3-phosphate 3-phosphatidyltransferase synthesizes phosphatidylglycerophosphate (PGP). Sixth, phosphatidylglycerophosphatase and protein-tyrosine phosphatase dephosphorylates PGP to form phosphatidylglycerol (PG). Last, cardiolipin synthase catalyzes the synthesis of cardiolipin by transferring a phosphatidyl group from a second CDP-diacylglycerol to PG. It requires a divalent metal cation cofactor. Newly synthesized cardiolipins undergo remodeling, a process carried out by the enzyme tafazzin. A mutated tafazzin gene disrupts this post-synthetic remodeling and causes Barth syndrome (BTHS), an X-linked human disease (PMID: 16973164). BTHS patients seem to lack acyl specificity and consequently, many potential cardiolipin species can exist (PMID: 16226238).

References:
PMID 16678169, PMID 21173190, PMID 22409430, PMID 18238778, PMID 16460752, PMID 24549054, PMID 7772607, PMID 14702039, PMID 17974005